Reactions with no subsystem in an organism or community that the file does not name (part 80 of 112)
Subsystem of modelKMX_HSA (edkerk/pcSecYeastSpecies), a genome-scale metabolic model of an organism or community that the file does not name. It holds 17131 reactions and 738 genes.

- 689 ATP + 1378 H2O + 689 GTP + 23 Val-tRNA(Val) + 25 Ile-tRNA(Ile) + 31 Leu-tRNA(Leu) + 2 Trp-tRNA(Trp) + 5 Met-tRNA(Met) + 2 Cys-tRNA(Cys) + 4 His-tRNA(His) + 14 Tyr-tRNA(Tyr) + 25 Ala-tRNA(Ala) + 13 Asn-tRNA(Asn) + 8 Gln-tRNA(Gln) + 26 Gly-tRNA(Gly) + 30 Lys-tRNA(Lys) + 17 Phe-tRNA(Phe) + 19 Pro-tRNA(Pro) + 24 Ser-tRNA(Ser) + 12 Thr-tRNA(Thr) + 24 Asp-tRNA(Asp) + 14 s_0428 + 26 s_0748 → 1378 H+ + 689 ADP + 1378 phosphate + 689 GDP + 23 tRNA(Val), cytoplasmic + 25 tRNA(Ile), cytoplasmic + 31 tRNA(Leu), cytoplasmic + 2 tRNA(Trp), cytoplasmic + 5 tRNA(Met), cytoplasmic + 2 tRNA(Cys), cytoplasmic + 4 tRNA(His), cytoplasmic + 14 tRNA(Tyr), cytoplasmic + 25 tRNA(Ala), cytoplasmic + 13 tRNA(Asn), cytoplasmic + 8 tRNA(Gln), cytoplasmic + 26 tRNA(Gly), cytoplasmic + 30 tRNA(Lys), cytoplasmic + 17 tRNA(Phe), cytoplasmic + 19 tRNA(Pro), cytoplasmic + 24 tRNA(Ser), cytoplasmic + 12 tRNA(Thr), cytoplasmic + 24 tRNA(Asp), cytoplasmic + KLMA 30365 peptide + 14 s_1583 + 26 s_1591 in the cytoplasm. r_KLMA_30365_peptide_translation, no gene assigned.
- 1405 ATP + 2810 H2O + 1405 GTP + 49 Val-tRNA(Val) + 39 Ile-tRNA(Ile) + 62 Leu-tRNA(Leu) + 9 Trp-tRNA(Trp) + 22 Met-tRNA(Met) + 6 Cys-tRNA(Cys) + 19 His-tRNA(His) + 30 Tyr-tRNA(Tyr) + 50 Ala-tRNA(Ala) + 39 Asn-tRNA(Asn) + 20 Gln-tRNA(Gln) + 43 Gly-tRNA(Gly) + 42 Lys-tRNA(Lys) + 35 Phe-tRNA(Phe) + 31 Pro-tRNA(Pro) + 31 Ser-tRNA(Ser) + 33 Thr-tRNA(Thr) + 52 Asp-tRNA(Asp) + 44 s_0428 + 46 s_0748 → 2810 H+ + 1405 ADP + 2810 phosphate + 1405 GDP + 49 tRNA(Val), cytoplasmic + 39 tRNA(Ile), cytoplasmic + 62 tRNA(Leu), cytoplasmic + 9 tRNA(Trp), cytoplasmic + 22 tRNA(Met), cytoplasmic + 6 tRNA(Cys), cytoplasmic + 19 tRNA(His), cytoplasmic + 30 tRNA(Tyr), cytoplasmic + 50 tRNA(Ala), cytoplasmic + 39 tRNA(Asn), cytoplasmic + 20 tRNA(Gln), cytoplasmic + 43 tRNA(Gly), cytoplasmic + 42 tRNA(Lys), cytoplasmic + 35 tRNA(Phe), cytoplasmic + 31 tRNA(Pro), cytoplasmic + 31 tRNA(Ser), cytoplasmic + 33 tRNA(Thr), cytoplasmic + 52 tRNA(Asp), cytoplasmic + KLMA 30370 peptide + 44 s_1583 + 46 s_1591 in the cytoplasm. r_KLMA_30370_peptide_translation, no gene assigned.
- 1533 ATP + 3066 H2O + 1533 GTP + 56 Val-tRNA(Val) + 57 Ile-tRNA(Ile) + 72 Leu-tRNA(Leu) + 20 Trp-tRNA(Trp) + 21 Met-tRNA(Met) + 4 Cys-tRNA(Cys) + 13 His-tRNA(His) + 42 Tyr-tRNA(Tyr) + 62 Ala-tRNA(Ala) + 21 Asn-tRNA(Asn) + 15 Gln-tRNA(Gln) + 48 Gly-tRNA(Gly) + 42 Lys-tRNA(Lys) + 56 Phe-tRNA(Phe) + 26 Pro-tRNA(Pro) + 66 Ser-tRNA(Ser) + 42 Thr-tRNA(Thr) + 41 Asp-tRNA(Asp) + 28 s_0428 + 34 s_0748 → 3066 H+ + 1533 ADP + 3066 phosphate + 1533 GDP + 56 tRNA(Val), cytoplasmic + 57 tRNA(Ile), cytoplasmic + 72 tRNA(Leu), cytoplasmic + 20 tRNA(Trp), cytoplasmic + 21 tRNA(Met), cytoplasmic + 4 tRNA(Cys), cytoplasmic + 13 tRNA(His), cytoplasmic + 42 tRNA(Tyr), cytoplasmic + 62 tRNA(Ala), cytoplasmic + 21 tRNA(Asn), cytoplasmic + 15 tRNA(Gln), cytoplasmic + 48 tRNA(Gly), cytoplasmic + 42 tRNA(Lys), cytoplasmic + 56 tRNA(Phe), cytoplasmic + 26 tRNA(Pro), cytoplasmic + 66 tRNA(Ser), cytoplasmic + 42 tRNA(Thr), cytoplasmic + 41 tRNA(Asp), cytoplasmic + KLMA 30378 peptide + 28 s_1583 + 34 s_1591 in the cytoplasm. r_KLMA_30378_peptide_translation, no gene assigned.
- 499 ATP + 998 H2O + 499 GTP + 25 Val-tRNA(Val) + 9 Ile-tRNA(Ile) + 24 Leu-tRNA(Leu) + 5 Trp-tRNA(Trp) + 3 Met-tRNA(Met) + 3 Cys-tRNA(Cys) + 4 His-tRNA(His) + 8 Tyr-tRNA(Tyr) + 21 Ala-tRNA(Ala) + 8 Asn-tRNA(Asn) + 4 Gln-tRNA(Gln) + 14 Gly-tRNA(Gly) + 17 Lys-tRNA(Lys) + 6 Phe-tRNA(Phe) + 11 Pro-tRNA(Pro) + 17 Ser-tRNA(Ser) + 23 Thr-tRNA(Thr) + 22 Asp-tRNA(Asp) + 9 s_0428 + 16 s_0748 → 998 H+ + 499 ADP + 998 phosphate + 499 GDP + 25 tRNA(Val), cytoplasmic + 9 tRNA(Ile), cytoplasmic + 24 tRNA(Leu), cytoplasmic + 5 tRNA(Trp), cytoplasmic + 3 tRNA(Met), cytoplasmic + 3 tRNA(Cys), cytoplasmic + 4 tRNA(His), cytoplasmic + 8 tRNA(Tyr), cytoplasmic + 21 tRNA(Ala), cytoplasmic + 8 tRNA(Asn), cytoplasmic + 4 tRNA(Gln), cytoplasmic + 14 tRNA(Gly), cytoplasmic + 17 tRNA(Lys), cytoplasmic + 6 tRNA(Phe), cytoplasmic + 11 tRNA(Pro), cytoplasmic + 17 tRNA(Ser), cytoplasmic + 23 tRNA(Thr), cytoplasmic + 22 tRNA(Asp), cytoplasmic + KLMA 30398 peptide + 9 s_1583 + 16 s_1591 in the cytoplasm. r_KLMA_30398_peptide_translation, no gene assigned.
- 1729 ATP + 3458 H2O + 1729 GTP + 59 Val-tRNA(Val) + 38 Ile-tRNA(Ile) + 78 Leu-tRNA(Leu) + 21 Trp-tRNA(Trp) + 20 Met-tRNA(Met) + 5 Cys-tRNA(Cys) + 15 His-tRNA(His) + 29 Tyr-tRNA(Tyr) + 66 Ala-tRNA(Ala) + 41 Asn-tRNA(Asn) + 27 Gln-tRNA(Gln) + 42 Gly-tRNA(Gly) + 70 Lys-tRNA(Lys) + 44 Phe-tRNA(Phe) + 30 Pro-tRNA(Pro) + 61 Ser-tRNA(Ser) + 65 Thr-tRNA(Thr) + 64 Asp-tRNA(Asp) + 28 s_0428 + 61 s_0748 → 3458 H+ + 1729 ADP + 3458 phosphate + 1729 GDP + 59 tRNA(Val), cytoplasmic + 38 tRNA(Ile), cytoplasmic + 78 tRNA(Leu), cytoplasmic + 21 tRNA(Trp), cytoplasmic + 20 tRNA(Met), cytoplasmic + 5 tRNA(Cys), cytoplasmic + 15 tRNA(His), cytoplasmic + 29 tRNA(Tyr), cytoplasmic + 66 tRNA(Ala), cytoplasmic + 41 tRNA(Asn), cytoplasmic + 27 tRNA(Gln), cytoplasmic + 42 tRNA(Gly), cytoplasmic + 70 tRNA(Lys), cytoplasmic + 44 tRNA(Phe), cytoplasmic + 30 tRNA(Pro), cytoplasmic + 61 tRNA(Ser), cytoplasmic + 65 tRNA(Thr), cytoplasmic + 64 tRNA(Asp), cytoplasmic + KLMA 30403 peptide + 28 s_1583 + 61 s_1591 in the cytoplasm. r_KLMA_30403_peptide_translation, no gene assigned.
- 499 ATP + 998 H2O + 499 GTP + 17 Val-tRNA(Val) + 22 Ile-tRNA(Ile) + 17 Leu-tRNA(Leu) + 3 Trp-tRNA(Trp) + 8 Met-tRNA(Met) + 4 Cys-tRNA(Cys) + 5 His-tRNA(His) + 9 Tyr-tRNA(Tyr) + 13 Ala-tRNA(Ala) + 14 Asn-tRNA(Asn) + 6 Gln-tRNA(Gln) + 13 Gly-tRNA(Gly) + 25 Lys-tRNA(Lys) + 12 Phe-tRNA(Phe) + 7 Pro-tRNA(Pro) + 19 Ser-tRNA(Ser) + 9 Thr-tRNA(Thr) + 20 Asp-tRNA(Asp) + 10 s_0428 + 16 s_0748 → 998 H+ + 499 ADP + 998 phosphate + 499 GDP + 17 tRNA(Val), cytoplasmic + 22 tRNA(Ile), cytoplasmic + 17 tRNA(Leu), cytoplasmic + 3 tRNA(Trp), cytoplasmic + 8 tRNA(Met), cytoplasmic + 4 tRNA(Cys), cytoplasmic + 5 tRNA(His), cytoplasmic + 9 tRNA(Tyr), cytoplasmic + 13 tRNA(Ala), cytoplasmic + 14 tRNA(Asn), cytoplasmic + 6 tRNA(Gln), cytoplasmic + 13 tRNA(Gly), cytoplasmic + 25 tRNA(Lys), cytoplasmic + 12 tRNA(Phe), cytoplasmic + 7 tRNA(Pro), cytoplasmic + 19 tRNA(Ser), cytoplasmic + 9 tRNA(Thr), cytoplasmic + 20 tRNA(Asp), cytoplasmic + KLMA 30405 peptide + 10 s_1583 + 16 s_1591 in the cytoplasm. r_KLMA_30405_peptide_translation, no gene assigned.
- 593 ATP + 1186 H2O + 593 GTP + 17 Val-tRNA(Val) + 21 Ile-tRNA(Ile) + 42 Leu-tRNA(Leu) + 7 Trp-tRNA(Trp) + 4 Met-tRNA(Met) + 3 Cys-tRNA(Cys) + 8 His-tRNA(His) + 15 Tyr-tRNA(Tyr) + 16 Ala-tRNA(Ala) + 9 Asn-tRNA(Asn) + 5 Gln-tRNA(Gln) + 16 Gly-tRNA(Gly) + 8 Lys-tRNA(Lys) + 23 Phe-tRNA(Phe) + 15 Pro-tRNA(Pro) + 29 Ser-tRNA(Ser) + 16 Thr-tRNA(Thr) + 15 Asp-tRNA(Asp) + 16 s_0428 + 11 s_0748 → 1186 H+ + 593 ADP + 1186 phosphate + 593 GDP + 17 tRNA(Val), cytoplasmic + 21 tRNA(Ile), cytoplasmic + 42 tRNA(Leu), cytoplasmic + 7 tRNA(Trp), cytoplasmic + 4 tRNA(Met), cytoplasmic + 3 tRNA(Cys), cytoplasmic + 8 tRNA(His), cytoplasmic + 15 tRNA(Tyr), cytoplasmic + 16 tRNA(Ala), cytoplasmic + 9 tRNA(Asn), cytoplasmic + 5 tRNA(Gln), cytoplasmic + 16 tRNA(Gly), cytoplasmic + 8 tRNA(Lys), cytoplasmic + 23 tRNA(Phe), cytoplasmic + 15 tRNA(Pro), cytoplasmic + 29 tRNA(Ser), cytoplasmic + 16 tRNA(Thr), cytoplasmic + 15 tRNA(Asp), cytoplasmic + KLMA 30412 peptide + 16 s_1583 + 11 s_1591 in the cytoplasm. r_KLMA_30412_peptide_translation, no gene assigned.
- 1043 ATP + 2086 H2O + 1043 GTP + 38 Val-tRNA(Val) + 38 Ile-tRNA(Ile) + 48 Leu-tRNA(Leu) + 12 Trp-tRNA(Trp) + 10 Met-tRNA(Met) + 7 Cys-tRNA(Cys) + 22 His-tRNA(His) + 19 Tyr-tRNA(Tyr) + 38 Ala-tRNA(Ala) + 21 Asn-tRNA(Asn) + 30 Gln-tRNA(Gln) + 28 Gly-tRNA(Gly) + 26 Lys-tRNA(Lys) + 26 Phe-tRNA(Phe) + 18 Pro-tRNA(Pro) + 33 Ser-tRNA(Ser) + 34 Thr-tRNA(Thr) + 29 Asp-tRNA(Asp) + 24 s_0428 + 20 s_0748 → 2086 H+ + 1043 ADP + 2086 phosphate + 1043 GDP + 38 tRNA(Val), cytoplasmic + 38 tRNA(Ile), cytoplasmic + 48 tRNA(Leu), cytoplasmic + 12 tRNA(Trp), cytoplasmic + 10 tRNA(Met), cytoplasmic + 7 tRNA(Cys), cytoplasmic + 22 tRNA(His), cytoplasmic + 19 tRNA(Tyr), cytoplasmic + 38 tRNA(Ala), cytoplasmic + 21 tRNA(Asn), cytoplasmic + 30 tRNA(Gln), cytoplasmic + 28 tRNA(Gly), cytoplasmic + 26 tRNA(Lys), cytoplasmic + 26 tRNA(Phe), cytoplasmic + 18 tRNA(Pro), cytoplasmic + 33 tRNA(Ser), cytoplasmic + 34 tRNA(Thr), cytoplasmic + 29 tRNA(Asp), cytoplasmic + KLMA 30418 peptide + 24 s_1583 + 20 s_1591 in the cytoplasm. r_KLMA_30418_peptide_translation, no gene assigned.
- 1283 ATP + 2566 H2O + 1283 GTP + 60 Val-tRNA(Val) + 35 Ile-tRNA(Ile) + 60 Leu-tRNA(Leu) + 8 Trp-tRNA(Trp) + 14 Met-tRNA(Met) + 13 Cys-tRNA(Cys) + 11 His-tRNA(His) + 23 Tyr-tRNA(Tyr) + 49 Ala-tRNA(Ala) + 41 Asn-tRNA(Asn) + 27 Gln-tRNA(Gln) + 48 Gly-tRNA(Gly) + 37 Lys-tRNA(Lys) + 30 Phe-tRNA(Phe) + 28 Pro-tRNA(Pro) + 53 Ser-tRNA(Ser) + 27 Thr-tRNA(Thr) + 25 Asp-tRNA(Asp) + 18 s_0428 + 34 s_0748 → 2566 H+ + 1283 ADP + 2566 phosphate + 1283 GDP + 60 tRNA(Val), cytoplasmic + 35 tRNA(Ile), cytoplasmic + 60 tRNA(Leu), cytoplasmic + 8 tRNA(Trp), cytoplasmic + 14 tRNA(Met), cytoplasmic + 13 tRNA(Cys), cytoplasmic + 11 tRNA(His), cytoplasmic + 23 tRNA(Tyr), cytoplasmic + 49 tRNA(Ala), cytoplasmic + 41 tRNA(Asn), cytoplasmic + 27 tRNA(Gln), cytoplasmic + 48 tRNA(Gly), cytoplasmic + 37 tRNA(Lys), cytoplasmic + 30 tRNA(Phe), cytoplasmic + 28 tRNA(Pro), cytoplasmic + 53 tRNA(Ser), cytoplasmic + 27 tRNA(Thr), cytoplasmic + 25 tRNA(Asp), cytoplasmic + KLMA 30421 peptide + 18 s_1583 + 34 s_1591 in the cytoplasm. r_KLMA_30421_peptide_translation, no gene assigned.
- 1153 ATP + 2306 H2O + 1153 GTP + 40 Val-tRNA(Val) + 31 Ile-tRNA(Ile) + 51 Leu-tRNA(Leu) + 5 Trp-tRNA(Trp) + 6 Met-tRNA(Met) + 5 Cys-tRNA(Cys) + 10 His-tRNA(His) + 31 Tyr-tRNA(Tyr) + 47 Ala-tRNA(Ala) + 35 Asn-tRNA(Asn) + 21 Gln-tRNA(Gln) + 45 Gly-tRNA(Gly) + 39 Lys-tRNA(Lys) + 28 Phe-tRNA(Phe) + 29 Pro-tRNA(Pro) + 43 Ser-tRNA(Ser) + 29 Thr-tRNA(Thr) + 27 Asp-tRNA(Asp) + 20 s_0428 + 34 s_0748 → 2306 H+ + 1153 ADP + 2306 phosphate + 1153 GDP + 40 tRNA(Val), cytoplasmic + 31 tRNA(Ile), cytoplasmic + 51 tRNA(Leu), cytoplasmic + 5 tRNA(Trp), cytoplasmic + 6 tRNA(Met), cytoplasmic + 5 tRNA(Cys), cytoplasmic + 10 tRNA(His), cytoplasmic + 31 tRNA(Tyr), cytoplasmic + 47 tRNA(Ala), cytoplasmic + 35 tRNA(Asn), cytoplasmic + 21 tRNA(Gln), cytoplasmic + 45 tRNA(Gly), cytoplasmic + 39 tRNA(Lys), cytoplasmic + 28 tRNA(Phe), cytoplasmic + 29 tRNA(Pro), cytoplasmic + 43 tRNA(Ser), cytoplasmic + 29 tRNA(Thr), cytoplasmic + 27 tRNA(Asp), cytoplasmic + KLMA 30424 peptide + 20 s_1583 + 34 s_1591 in the cytoplasm. r_KLMA_30424_peptide_translation, no gene assigned.
- 1159 ATP + 2318 H2O + 1159 GTP + 39 Val-tRNA(Val) + 36 Ile-tRNA(Ile) + 64 Leu-tRNA(Leu) + 6 Trp-tRNA(Trp) + 12 Met-tRNA(Met) + 11 Cys-tRNA(Cys) + 15 His-tRNA(His) + 29 Tyr-tRNA(Tyr) + 31 Ala-tRNA(Ala) + 14 Asn-tRNA(Asn) + 17 Gln-tRNA(Gln) + 49 Gly-tRNA(Gly) + 48 Lys-tRNA(Lys) + 28 Phe-tRNA(Phe) + 26 Pro-tRNA(Pro) + 46 Ser-tRNA(Ser) + 30 Thr-tRNA(Thr) + 29 Asp-tRNA(Asp) + 17 s_0428 + 32 s_0748 → 2318 H+ + 1159 ADP + 2318 phosphate + 1159 GDP + 39 tRNA(Val), cytoplasmic + 36 tRNA(Ile), cytoplasmic + 64 tRNA(Leu), cytoplasmic + 6 tRNA(Trp), cytoplasmic + 12 tRNA(Met), cytoplasmic + 11 tRNA(Cys), cytoplasmic + 15 tRNA(His), cytoplasmic + 29 tRNA(Tyr), cytoplasmic + 31 tRNA(Ala), cytoplasmic + 14 tRNA(Asn), cytoplasmic + 17 tRNA(Gln), cytoplasmic + 49 tRNA(Gly), cytoplasmic + 48 tRNA(Lys), cytoplasmic + 28 tRNA(Phe), cytoplasmic + 26 tRNA(Pro), cytoplasmic + 46 tRNA(Ser), cytoplasmic + 30 tRNA(Thr), cytoplasmic + 29 tRNA(Asp), cytoplasmic + KLMA 30426 peptide + 17 s_1583 + 32 s_1591 in the cytoplasm. r_KLMA_30426_peptide_translation, no gene assigned.
- 681 ATP + 1362 H2O + 681 GTP + 26 Val-tRNA(Val) + 16 Ile-tRNA(Ile) + 36 Leu-tRNA(Leu) + 8 Trp-tRNA(Trp) + 8 Met-tRNA(Met) + 5 Cys-tRNA(Cys) + 15 His-tRNA(His) + 17 Tyr-tRNA(Tyr) + 15 Ala-tRNA(Ala) + 9 Asn-tRNA(Asn) + 14 Gln-tRNA(Gln) + 13 Gly-tRNA(Gly) + 25 Lys-tRNA(Lys) + 26 Phe-tRNA(Phe) + 13 Pro-tRNA(Pro) + 19 Ser-tRNA(Ser) + 22 Thr-tRNA(Thr) + 17 Asp-tRNA(Asp) + 16 s_0428 + 20 s_0748 → 1362 H+ + 681 ADP + 1362 phosphate + 681 GDP + 26 tRNA(Val), cytoplasmic + 16 tRNA(Ile), cytoplasmic + 36 tRNA(Leu), cytoplasmic + 8 tRNA(Trp), cytoplasmic + 8 tRNA(Met), cytoplasmic + 5 tRNA(Cys), cytoplasmic + 15 tRNA(His), cytoplasmic + 17 tRNA(Tyr), cytoplasmic + 15 tRNA(Ala), cytoplasmic + 9 tRNA(Asn), cytoplasmic + 14 tRNA(Gln), cytoplasmic + 13 tRNA(Gly), cytoplasmic + 25 tRNA(Lys), cytoplasmic + 26 tRNA(Phe), cytoplasmic + 13 tRNA(Pro), cytoplasmic + 19 tRNA(Ser), cytoplasmic + 22 tRNA(Thr), cytoplasmic + 17 tRNA(Asp), cytoplasmic + KLMA 30430 peptide + 16 s_1583 + 20 s_1591 in the cytoplasm. r_KLMA_30430_peptide_translation, no gene assigned.
- 853 ATP + 1706 H2O + 853 GTP + 34 Val-tRNA(Val) + 33 Ile-tRNA(Ile) + 47 Leu-tRNA(Leu) + 3 Trp-tRNA(Trp) + 9 Met-tRNA(Met) + 4 Cys-tRNA(Cys) + 10 His-tRNA(His) + 9 Tyr-tRNA(Tyr) + 30 Ala-tRNA(Ala) + 19 Asn-tRNA(Asn) + 15 Gln-tRNA(Gln) + 33 Gly-tRNA(Gly) + 27 Lys-tRNA(Lys) + 8 Phe-tRNA(Phe) + 15 Pro-tRNA(Pro) + 35 Ser-tRNA(Ser) + 22 Thr-tRNA(Thr) + 32 Asp-tRNA(Asp) + 18 s_0428 + 23 s_0748 → 1706 H+ + 853 ADP + 1706 phosphate + 853 GDP + 34 tRNA(Val), cytoplasmic + 33 tRNA(Ile), cytoplasmic + 47 tRNA(Leu), cytoplasmic + 3 tRNA(Trp), cytoplasmic + 9 tRNA(Met), cytoplasmic + 4 tRNA(Cys), cytoplasmic + 10 tRNA(His), cytoplasmic + 9 tRNA(Tyr), cytoplasmic + 30 tRNA(Ala), cytoplasmic + 19 tRNA(Asn), cytoplasmic + 15 tRNA(Gln), cytoplasmic + 33 tRNA(Gly), cytoplasmic + 27 tRNA(Lys), cytoplasmic + 8 tRNA(Phe), cytoplasmic + 15 tRNA(Pro), cytoplasmic + 35 tRNA(Ser), cytoplasmic + 22 tRNA(Thr), cytoplasmic + 32 tRNA(Asp), cytoplasmic + KLMA 30435 peptide + 18 s_1583 + 23 s_1591 in the cytoplasm. r_KLMA_30435_peptide_translation, no gene assigned.
- 601 ATP + 1202 H2O + 601 GTP + 19 Val-tRNA(Val) + 14 Ile-tRNA(Ile) + 32 Leu-tRNA(Leu) + 4 Trp-tRNA(Trp) + 7 Met-tRNA(Met) + 2 Cys-tRNA(Cys) + 4 His-tRNA(His) + 10 Tyr-tRNA(Tyr) + 13 Ala-tRNA(Ala) + 14 Asn-tRNA(Asn) + 9 Gln-tRNA(Gln) + 19 Gly-tRNA(Gly) + 23 Lys-tRNA(Lys) + 13 Phe-tRNA(Phe) + 18 Pro-tRNA(Pro) + 24 Ser-tRNA(Ser) + 21 Thr-tRNA(Thr) + 22 Asp-tRNA(Asp) + 12 s_0428 + 20 s_0748 → 1202 H+ + 601 ADP + 1202 phosphate + 601 GDP + 19 tRNA(Val), cytoplasmic + 14 tRNA(Ile), cytoplasmic + 32 tRNA(Leu), cytoplasmic + 4 tRNA(Trp), cytoplasmic + 7 tRNA(Met), cytoplasmic + 2 tRNA(Cys), cytoplasmic + 4 tRNA(His), cytoplasmic + 10 tRNA(Tyr), cytoplasmic + 13 tRNA(Ala), cytoplasmic + 14 tRNA(Asn), cytoplasmic + 9 tRNA(Gln), cytoplasmic + 19 tRNA(Gly), cytoplasmic + 23 tRNA(Lys), cytoplasmic + 13 tRNA(Phe), cytoplasmic + 18 tRNA(Pro), cytoplasmic + 24 tRNA(Ser), cytoplasmic + 21 tRNA(Thr), cytoplasmic + 22 tRNA(Asp), cytoplasmic + KLMA 30449 peptide + 12 s_1583 + 20 s_1591 in the cytoplasm. r_KLMA_30449_peptide_translation, no gene assigned.
- 749 ATP + 1498 H2O + 749 GTP + 24 Val-tRNA(Val) + 25 Ile-tRNA(Ile) + 32 Leu-tRNA(Leu) + 9 Trp-tRNA(Trp) + 11 Met-tRNA(Met) + 14 Cys-tRNA(Cys) + 10 His-tRNA(His) + 17 Tyr-tRNA(Tyr) + 19 Ala-tRNA(Ala) + 18 Asn-tRNA(Asn) + 15 Gln-tRNA(Gln) + 11 Gly-tRNA(Gly) + 31 Lys-tRNA(Lys) + 18 Phe-tRNA(Phe) + 7 Pro-tRNA(Pro) + 29 Ser-tRNA(Ser) + 10 Thr-tRNA(Thr) + 17 Asp-tRNA(Asp) + 19 s_0428 + 38 s_0748 → 1498 H+ + 749 ADP + 1498 phosphate + 749 GDP + 24 tRNA(Val), cytoplasmic + 25 tRNA(Ile), cytoplasmic + 32 tRNA(Leu), cytoplasmic + 9 tRNA(Trp), cytoplasmic + 11 tRNA(Met), cytoplasmic + 14 tRNA(Cys), cytoplasmic + 10 tRNA(His), cytoplasmic + 17 tRNA(Tyr), cytoplasmic + 19 tRNA(Ala), cytoplasmic + 18 tRNA(Asn), cytoplasmic + 15 tRNA(Gln), cytoplasmic + 11 tRNA(Gly), cytoplasmic + 31 tRNA(Lys), cytoplasmic + 18 tRNA(Phe), cytoplasmic + 7 tRNA(Pro), cytoplasmic + 29 tRNA(Ser), cytoplasmic + 10 tRNA(Thr), cytoplasmic + 17 tRNA(Asp), cytoplasmic + KLMA 30450 peptide + 19 s_1583 + 38 s_1591 in the cytoplasm. r_KLMA_30450_peptide_translation, no gene assigned.
- 1349 ATP + 2698 H2O + 1349 GTP + 53 Val-tRNA(Val) + 40 Ile-tRNA(Ile) + 60 Leu-tRNA(Leu) + 8 Trp-tRNA(Trp) + 8 Met-tRNA(Met) + 4 Cys-tRNA(Cys) + 17 His-tRNA(His) + 26 Tyr-tRNA(Tyr) + 37 Ala-tRNA(Ala) + 16 Asn-tRNA(Asn) + 23 Gln-tRNA(Gln) + 19 Gly-tRNA(Gly) + 59 Lys-tRNA(Lys) + 29 Phe-tRNA(Phe) + 40 Pro-tRNA(Pro) + 62 Ser-tRNA(Ser) + 38 Thr-tRNA(Thr) + 57 Asp-tRNA(Asp) + 21 s_0428 + 57 s_0748 → 2698 H+ + 1349 ADP + 2698 phosphate + 1349 GDP + 53 tRNA(Val), cytoplasmic + 40 tRNA(Ile), cytoplasmic + 60 tRNA(Leu), cytoplasmic + 8 tRNA(Trp), cytoplasmic + 8 tRNA(Met), cytoplasmic + 4 tRNA(Cys), cytoplasmic + 17 tRNA(His), cytoplasmic + 26 tRNA(Tyr), cytoplasmic + 37 tRNA(Ala), cytoplasmic + 16 tRNA(Asn), cytoplasmic + 23 tRNA(Gln), cytoplasmic + 19 tRNA(Gly), cytoplasmic + 59 tRNA(Lys), cytoplasmic + 29 tRNA(Phe), cytoplasmic + 40 tRNA(Pro), cytoplasmic + 62 tRNA(Ser), cytoplasmic + 38 tRNA(Thr), cytoplasmic + 57 tRNA(Asp), cytoplasmic + KLMA 30456 peptide + 21 s_1583 + 57 s_1591 in the cytoplasm. r_KLMA_30456_peptide_translation, no gene assigned.
- 901 ATP + 1802 H2O + 901 GTP + 45 Val-tRNA(Val) + 33 Ile-tRNA(Ile) + 42 Leu-tRNA(Leu) + 4 Trp-tRNA(Trp) + 15 Met-tRNA(Met) + 9 Cys-tRNA(Cys) + 17 His-tRNA(His) + 21 Tyr-tRNA(Tyr) + 28 Ala-tRNA(Ala) + 21 Asn-tRNA(Asn) + 13 Gln-tRNA(Gln) + 25 Gly-tRNA(Gly) + 23 Lys-tRNA(Lys) + 19 Phe-tRNA(Phe) + 13 Pro-tRNA(Pro) + 28 Ser-tRNA(Ser) + 29 Thr-tRNA(Thr) + 20 Asp-tRNA(Asp) + 23 s_0428 + 22 s_0748 → 1802 H+ + 901 ADP + 1802 phosphate + 901 GDP + 45 tRNA(Val), cytoplasmic + 33 tRNA(Ile), cytoplasmic + 42 tRNA(Leu), cytoplasmic + 4 tRNA(Trp), cytoplasmic + 15 tRNA(Met), cytoplasmic + 9 tRNA(Cys), cytoplasmic + 17 tRNA(His), cytoplasmic + 21 tRNA(Tyr), cytoplasmic + 28 tRNA(Ala), cytoplasmic + 21 tRNA(Asn), cytoplasmic + 13 tRNA(Gln), cytoplasmic + 25 tRNA(Gly), cytoplasmic + 23 tRNA(Lys), cytoplasmic + 19 tRNA(Phe), cytoplasmic + 13 tRNA(Pro), cytoplasmic + 28 tRNA(Ser), cytoplasmic + 29 tRNA(Thr), cytoplasmic + 20 tRNA(Asp), cytoplasmic + KLMA 30461 peptide + 23 s_1583 + 22 s_1591 in the cytoplasm. r_KLMA_30461_peptide_translation, no gene assigned.
- 903 ATP + 1806 H2O + 903 GTP + 30 Val-tRNA(Val) + 18 Ile-tRNA(Ile) + 58 Leu-tRNA(Leu) + 12 Trp-tRNA(Trp) + 10 Met-tRNA(Met) + 5 Cys-tRNA(Cys) + 9 His-tRNA(His) + 18 Tyr-tRNA(Tyr) + 42 Ala-tRNA(Ala) + 27 Asn-tRNA(Asn) + 16 Gln-tRNA(Gln) + 20 Gly-tRNA(Gly) + 31 Lys-tRNA(Lys) + 19 Phe-tRNA(Phe) + 26 Pro-tRNA(Pro) + 32 Ser-tRNA(Ser) + 27 Thr-tRNA(Thr) + 14 Asp-tRNA(Asp) + 23 s_0428 + 14 s_0748 → 1806 H+ + 903 ADP + 1806 phosphate + 903 GDP + 30 tRNA(Val), cytoplasmic + 18 tRNA(Ile), cytoplasmic + 58 tRNA(Leu), cytoplasmic + 12 tRNA(Trp), cytoplasmic + 10 tRNA(Met), cytoplasmic + 5 tRNA(Cys), cytoplasmic + 9 tRNA(His), cytoplasmic + 18 tRNA(Tyr), cytoplasmic + 42 tRNA(Ala), cytoplasmic + 27 tRNA(Asn), cytoplasmic + 16 tRNA(Gln), cytoplasmic + 20 tRNA(Gly), cytoplasmic + 31 tRNA(Lys), cytoplasmic + 19 tRNA(Phe), cytoplasmic + 26 tRNA(Pro), cytoplasmic + 32 tRNA(Ser), cytoplasmic + 27 tRNA(Thr), cytoplasmic + 14 tRNA(Asp), cytoplasmic + KLMA 30468 peptide + 23 s_1583 + 14 s_1591 in the cytoplasm. r_KLMA_30468_peptide_translation, no gene assigned.
- 943 ATP + 1886 H2O + 943 GTP + 35 Val-tRNA(Val) + 39 Ile-tRNA(Ile) + 46 Leu-tRNA(Leu) + 3 Trp-tRNA(Trp) + 9 Met-tRNA(Met) + 4 Cys-tRNA(Cys) + 10 His-tRNA(His) + 12 Tyr-tRNA(Tyr) + 42 Ala-tRNA(Ala) + 35 Asn-tRNA(Asn) + 22 Gln-tRNA(Gln) + 31 Gly-tRNA(Gly) + 28 Lys-tRNA(Lys) + 15 Phe-tRNA(Phe) + 17 Pro-tRNA(Pro) + 39 Ser-tRNA(Ser) + 28 Thr-tRNA(Thr) + 20 Asp-tRNA(Asp) + 10 s_0428 + 26 s_0748 → 1886 H+ + 943 ADP + 1886 phosphate + 943 GDP + 35 tRNA(Val), cytoplasmic + 39 tRNA(Ile), cytoplasmic + 46 tRNA(Leu), cytoplasmic + 3 tRNA(Trp), cytoplasmic + 9 tRNA(Met), cytoplasmic + 4 tRNA(Cys), cytoplasmic + 10 tRNA(His), cytoplasmic + 12 tRNA(Tyr), cytoplasmic + 42 tRNA(Ala), cytoplasmic + 35 tRNA(Asn), cytoplasmic + 22 tRNA(Gln), cytoplasmic + 31 tRNA(Gly), cytoplasmic + 28 tRNA(Lys), cytoplasmic + 15 tRNA(Phe), cytoplasmic + 17 tRNA(Pro), cytoplasmic + 39 tRNA(Ser), cytoplasmic + 28 tRNA(Thr), cytoplasmic + 20 tRNA(Asp), cytoplasmic + KLMA 30477 peptide + 10 s_1583 + 26 s_1591 in the cytoplasm. r_KLMA_30477_peptide_translation, no gene assigned.
- 895 ATP + 1790 H2O + 895 GTP + 35 Val-tRNA(Val) + 25 Ile-tRNA(Ile) + 49 Leu-tRNA(Leu) + 3 Trp-tRNA(Trp) + 6 Met-tRNA(Met) + 4 Cys-tRNA(Cys) + 6 His-tRNA(His) + 14 Tyr-tRNA(Tyr) + 35 Ala-tRNA(Ala) + 24 Asn-tRNA(Asn) + 12 Gln-tRNA(Gln) + 44 Gly-tRNA(Gly) + 39 Lys-tRNA(Lys) + 18 Phe-tRNA(Phe) + 21 Pro-tRNA(Pro) + 34 Ser-tRNA(Ser) + 20 Thr-tRNA(Thr) + 19 Asp-tRNA(Asp) + 15 s_0428 + 24 s_0748 → 1790 H+ + 895 ADP + 1790 phosphate + 895 GDP + 35 tRNA(Val), cytoplasmic + 25 tRNA(Ile), cytoplasmic + 49 tRNA(Leu), cytoplasmic + 3 tRNA(Trp), cytoplasmic + 6 tRNA(Met), cytoplasmic + 4 tRNA(Cys), cytoplasmic + 6 tRNA(His), cytoplasmic + 14 tRNA(Tyr), cytoplasmic + 35 tRNA(Ala), cytoplasmic + 24 tRNA(Asn), cytoplasmic + 12 tRNA(Gln), cytoplasmic + 44 tRNA(Gly), cytoplasmic + 39 tRNA(Lys), cytoplasmic + 18 tRNA(Phe), cytoplasmic + 21 tRNA(Pro), cytoplasmic + 34 tRNA(Ser), cytoplasmic + 20 tRNA(Thr), cytoplasmic + 19 tRNA(Asp), cytoplasmic + KLMA 30480 peptide + 15 s_1583 + 24 s_1591 in the cytoplasm. r_KLMA_30480_peptide_translation, no gene assigned.
- 1205 ATP + 2410 H2O + 1205 GTP + 42 Val-tRNA(Val) + 46 Ile-tRNA(Ile) + 63 Leu-tRNA(Leu) + 14 Trp-tRNA(Trp) + 22 Met-tRNA(Met) + 10 Cys-tRNA(Cys) + 14 His-tRNA(His) + 30 Tyr-tRNA(Tyr) + 32 Ala-tRNA(Ala) + 26 Asn-tRNA(Asn) + 22 Gln-tRNA(Gln) + 22 Gly-tRNA(Gly) + 42 Lys-tRNA(Lys) + 39 Phe-tRNA(Phe) + 18 Pro-tRNA(Pro) + 36 Ser-tRNA(Ser) + 39 Thr-tRNA(Thr) + 36 Asp-tRNA(Asp) + 22 s_0428 + 27 s_0748 → 2410 H+ + 1205 ADP + 2410 phosphate + 1205 GDP + 42 tRNA(Val), cytoplasmic + 46 tRNA(Ile), cytoplasmic + 63 tRNA(Leu), cytoplasmic + 14 tRNA(Trp), cytoplasmic + 22 tRNA(Met), cytoplasmic + 10 tRNA(Cys), cytoplasmic + 14 tRNA(His), cytoplasmic + 30 tRNA(Tyr), cytoplasmic + 32 tRNA(Ala), cytoplasmic + 26 tRNA(Asn), cytoplasmic + 22 tRNA(Gln), cytoplasmic + 22 tRNA(Gly), cytoplasmic + 42 tRNA(Lys), cytoplasmic + 39 tRNA(Phe), cytoplasmic + 18 tRNA(Pro), cytoplasmic + 36 tRNA(Ser), cytoplasmic + 39 tRNA(Thr), cytoplasmic + 36 tRNA(Asp), cytoplasmic + KLMA 30485 peptide + 22 s_1583 + 27 s_1591 in the cytoplasm. r_KLMA_30485_peptide_translation, no gene assigned.
- 1023 ATP + 2046 H2O + 1023 GTP + 38 Val-tRNA(Val) + 36 Ile-tRNA(Ile) + 42 Leu-tRNA(Leu) + 4 Trp-tRNA(Trp) + 7 Met-tRNA(Met) + Cys-tRNA(Cys) + 9 His-tRNA(His) + 21 Tyr-tRNA(Tyr) + 39 Ala-tRNA(Ala) + 26 Asn-tRNA(Asn) + 14 Gln-tRNA(Gln) + 26 Gly-tRNA(Gly) + 48 Lys-tRNA(Lys) + 27 Phe-tRNA(Phe) + 17 Pro-tRNA(Pro) + 41 Ser-tRNA(Ser) + 28 Thr-tRNA(Thr) + 39 Asp-tRNA(Asp) + 15 s_0428 + 33 s_0748 → 2046 H+ + 1023 ADP + 2046 phosphate + 1023 GDP + 38 tRNA(Val), cytoplasmic + 36 tRNA(Ile), cytoplasmic + 42 tRNA(Leu), cytoplasmic + 4 tRNA(Trp), cytoplasmic + 7 tRNA(Met), cytoplasmic + tRNA(Cys), cytoplasmic + 9 tRNA(His), cytoplasmic + 21 tRNA(Tyr), cytoplasmic + 39 tRNA(Ala), cytoplasmic + 26 tRNA(Asn), cytoplasmic + 14 tRNA(Gln), cytoplasmic + 26 tRNA(Gly), cytoplasmic + 48 tRNA(Lys), cytoplasmic + 27 tRNA(Phe), cytoplasmic + 17 tRNA(Pro), cytoplasmic + 41 tRNA(Ser), cytoplasmic + 28 tRNA(Thr), cytoplasmic + 39 tRNA(Asp), cytoplasmic + KLMA 30491 peptide + 15 s_1583 + 33 s_1591 in the cytoplasm. r_KLMA_30491_peptide_translation, no gene assigned.
- 3627 ATP + 7254 H2O + 3627 GTP + 103 Val-tRNA(Val) + 158 Ile-tRNA(Ile) + 203 Leu-tRNA(Leu) + 42 Trp-tRNA(Trp) + 52 Met-tRNA(Met) + 24 Cys-tRNA(Cys) + 41 His-tRNA(His) + 70 Tyr-tRNA(Tyr) + 67 Ala-tRNA(Ala) + 110 Asn-tRNA(Asn) + 50 Gln-tRNA(Gln) + 71 Gly-tRNA(Gly) + 124 Lys-tRNA(Lys) + 120 Phe-tRNA(Phe) + 55 Pro-tRNA(Pro) + 177 Ser-tRNA(Ser) + 102 Thr-tRNA(Thr) + 91 Asp-tRNA(Asp) + 73 s_0428 + 80 s_0748 → 7254 H+ + 3627 ADP + 7254 phosphate + 3627 GDP + 103 tRNA(Val), cytoplasmic + 158 tRNA(Ile), cytoplasmic + 203 tRNA(Leu), cytoplasmic + 42 tRNA(Trp), cytoplasmic + 52 tRNA(Met), cytoplasmic + 24 tRNA(Cys), cytoplasmic + 41 tRNA(His), cytoplasmic + 70 tRNA(Tyr), cytoplasmic + 67 tRNA(Ala), cytoplasmic + 110 tRNA(Asn), cytoplasmic + 50 tRNA(Gln), cytoplasmic + 71 tRNA(Gly), cytoplasmic + 124 tRNA(Lys), cytoplasmic + 120 tRNA(Phe), cytoplasmic + 55 tRNA(Pro), cytoplasmic + 177 tRNA(Ser), cytoplasmic + 102 tRNA(Thr), cytoplasmic + 91 tRNA(Asp), cytoplasmic + KLMA 30497 peptide + 73 s_1583 + 80 s_1591 in the cytoplasm. r_KLMA_30497_peptide_translation, no gene assigned.
- 607 ATP + 1214 H2O + 607 GTP + 27 Val-tRNA(Val) + 15 Ile-tRNA(Ile) + 38 Leu-tRNA(Leu) + 3 Trp-tRNA(Trp) + 6 Met-tRNA(Met) + 6 Cys-tRNA(Cys) + 5 His-tRNA(His) + 12 Tyr-tRNA(Tyr) + 14 Ala-tRNA(Ala) + 12 Asn-tRNA(Asn) + 9 Gln-tRNA(Gln) + 18 Gly-tRNA(Gly) + 23 Lys-tRNA(Lys) + 17 Phe-tRNA(Phe) + 12 Pro-tRNA(Pro) + 20 Ser-tRNA(Ser) + 16 Thr-tRNA(Thr) + 26 Asp-tRNA(Asp) + 10 s_0428 + 14 s_0748 → 1214 H+ + 607 ADP + 1214 phosphate + 607 GDP + 27 tRNA(Val), cytoplasmic + 15 tRNA(Ile), cytoplasmic + 38 tRNA(Leu), cytoplasmic + 3 tRNA(Trp), cytoplasmic + 6 tRNA(Met), cytoplasmic + 6 tRNA(Cys), cytoplasmic + 5 tRNA(His), cytoplasmic + 12 tRNA(Tyr), cytoplasmic + 14 tRNA(Ala), cytoplasmic + 12 tRNA(Asn), cytoplasmic + 9 tRNA(Gln), cytoplasmic + 18 tRNA(Gly), cytoplasmic + 23 tRNA(Lys), cytoplasmic + 17 tRNA(Phe), cytoplasmic + 12 tRNA(Pro), cytoplasmic + 20 tRNA(Ser), cytoplasmic + 16 tRNA(Thr), cytoplasmic + 26 tRNA(Asp), cytoplasmic + KLMA 30504 peptide + 10 s_1583 + 14 s_1591 in the cytoplasm. r_KLMA_30504_peptide_translation, no gene assigned.
- 1091 ATP + 2182 H2O + 1091 GTP + 32 Val-tRNA(Val) + 31 Ile-tRNA(Ile) + 39 Leu-tRNA(Leu) + 12 Trp-tRNA(Trp) + 9 Met-tRNA(Met) + 16 Cys-tRNA(Cys) + 18 His-tRNA(His) + 21 Tyr-tRNA(Tyr) + 39 Ala-tRNA(Ala) + 28 Asn-tRNA(Asn) + 9 Gln-tRNA(Gln) + 33 Gly-tRNA(Gly) + 29 Lys-tRNA(Lys) + 16 Phe-tRNA(Phe) + 25 Pro-tRNA(Pro) + 47 Ser-tRNA(Ser) + 48 Thr-tRNA(Thr) + 40 Asp-tRNA(Asp) + 25 s_0428 + 28 s_0748 → 2182 H+ + 1091 ADP + 2182 phosphate + 1091 GDP + 32 tRNA(Val), cytoplasmic + 31 tRNA(Ile), cytoplasmic + 39 tRNA(Leu), cytoplasmic + 12 tRNA(Trp), cytoplasmic + 9 tRNA(Met), cytoplasmic + 16 tRNA(Cys), cytoplasmic + 18 tRNA(His), cytoplasmic + 21 tRNA(Tyr), cytoplasmic + 39 tRNA(Ala), cytoplasmic + 28 tRNA(Asn), cytoplasmic + 9 tRNA(Gln), cytoplasmic + 33 tRNA(Gly), cytoplasmic + 29 tRNA(Lys), cytoplasmic + 16 tRNA(Phe), cytoplasmic + 25 tRNA(Pro), cytoplasmic + 47 tRNA(Ser), cytoplasmic + 48 tRNA(Thr), cytoplasmic + 40 tRNA(Asp), cytoplasmic + KLMA 30505 peptide + 25 s_1583 + 28 s_1591 in the cytoplasm. r_KLMA_30505_peptide_translation, no gene assigned.
- 1109 ATP + 2218 H2O + 1109 GTP + 47 Val-tRNA(Val) + 35 Ile-tRNA(Ile) + 55 Leu-tRNA(Leu) + 14 Trp-tRNA(Trp) + 14 Met-tRNA(Met) + 17 Cys-tRNA(Cys) + 9 His-tRNA(His) + 19 Tyr-tRNA(Tyr) + 50 Ala-tRNA(Ala) + 25 Asn-tRNA(Asn) + 8 Gln-tRNA(Gln) + 45 Gly-tRNA(Gly) + 22 Lys-tRNA(Lys) + 43 Phe-tRNA(Phe) + 17 Pro-tRNA(Pro) + 55 Ser-tRNA(Ser) + 34 Thr-tRNA(Thr) + 12 Asp-tRNA(Asp) + 12 s_0428 + 21 s_0748 → 2218 H+ + 1109 ADP + 2218 phosphate + 1109 GDP + 47 tRNA(Val), cytoplasmic + 35 tRNA(Ile), cytoplasmic + 55 tRNA(Leu), cytoplasmic + 14 tRNA(Trp), cytoplasmic + 14 tRNA(Met), cytoplasmic + 17 tRNA(Cys), cytoplasmic + 9 tRNA(His), cytoplasmic + 19 tRNA(Tyr), cytoplasmic + 50 tRNA(Ala), cytoplasmic + 25 tRNA(Asn), cytoplasmic + 8 tRNA(Gln), cytoplasmic + 45 tRNA(Gly), cytoplasmic + 22 tRNA(Lys), cytoplasmic + 43 tRNA(Phe), cytoplasmic + 17 tRNA(Pro), cytoplasmic + 55 tRNA(Ser), cytoplasmic + 34 tRNA(Thr), cytoplasmic + 12 tRNA(Asp), cytoplasmic + KLMA 30509 peptide + 12 s_1583 + 21 s_1591 in the cytoplasm. r_KLMA_30509_peptide_translation, no gene assigned.
- 377 ATP + 754 H2O + 377 GTP + 11 Val-tRNA(Val) + 16 Ile-tRNA(Ile) + 15 Leu-tRNA(Leu) + 2 Trp-tRNA(Trp) + 4 Met-tRNA(Met) + 2 Cys-tRNA(Cys) + 3 His-tRNA(His) + 9 Tyr-tRNA(Tyr) + 8 Ala-tRNA(Ala) + 9 Asn-tRNA(Asn) + 7 Gln-tRNA(Gln) + 13 Gly-tRNA(Gly) + 11 Lys-tRNA(Lys) + 7 Phe-tRNA(Phe) + 17 Pro-tRNA(Pro) + 9 Ser-tRNA(Ser) + 14 Thr-tRNA(Thr) + 13 Asp-tRNA(Asp) + 7 s_0428 + 11 s_0748 → 754 H+ + 377 ADP + 754 phosphate + 377 GDP + 11 tRNA(Val), cytoplasmic + 16 tRNA(Ile), cytoplasmic + 15 tRNA(Leu), cytoplasmic + 2 tRNA(Trp), cytoplasmic + 4 tRNA(Met), cytoplasmic + 2 tRNA(Cys), cytoplasmic + 3 tRNA(His), cytoplasmic + 9 tRNA(Tyr), cytoplasmic + 8 tRNA(Ala), cytoplasmic + 9 tRNA(Asn), cytoplasmic + 7 tRNA(Gln), cytoplasmic + 13 tRNA(Gly), cytoplasmic + 11 tRNA(Lys), cytoplasmic + 7 tRNA(Phe), cytoplasmic + 17 tRNA(Pro), cytoplasmic + 9 tRNA(Ser), cytoplasmic + 14 tRNA(Thr), cytoplasmic + 13 tRNA(Asp), cytoplasmic + KLMA 30523 peptide + 7 s_1583 + 11 s_1591 in the cytoplasm. r_KLMA_30523_peptide_translation, no gene assigned.
- 657 ATP + 1314 H2O + 657 GTP + 20 Val-tRNA(Val) + 30 Ile-tRNA(Ile) + 38 Leu-tRNA(Leu) + 2 Trp-tRNA(Trp) + 6 Met-tRNA(Met) + 9 Cys-tRNA(Cys) + 4 His-tRNA(His) + 4 Tyr-tRNA(Tyr) + 17 Ala-tRNA(Ala) + 7 Asn-tRNA(Asn) + 7 Gln-tRNA(Gln) + 24 Gly-tRNA(Gly) + 24 Lys-tRNA(Lys) + 8 Phe-tRNA(Phe) + 14 Pro-tRNA(Pro) + 24 Ser-tRNA(Ser) + 19 Thr-tRNA(Thr) + 23 Asp-tRNA(Asp) + 20 s_0428 + 28 s_0748 → 1314 H+ + 657 ADP + 1314 phosphate + 657 GDP + 20 tRNA(Val), cytoplasmic + 30 tRNA(Ile), cytoplasmic + 38 tRNA(Leu), cytoplasmic + 2 tRNA(Trp), cytoplasmic + 6 tRNA(Met), cytoplasmic + 9 tRNA(Cys), cytoplasmic + 4 tRNA(His), cytoplasmic + 4 tRNA(Tyr), cytoplasmic + 17 tRNA(Ala), cytoplasmic + 7 tRNA(Asn), cytoplasmic + 7 tRNA(Gln), cytoplasmic + 24 tRNA(Gly), cytoplasmic + 24 tRNA(Lys), cytoplasmic + 8 tRNA(Phe), cytoplasmic + 14 tRNA(Pro), cytoplasmic + 24 tRNA(Ser), cytoplasmic + 19 tRNA(Thr), cytoplasmic + 23 tRNA(Asp), cytoplasmic + KLMA 30526 peptide + 20 s_1583 + 28 s_1591 in the cytoplasm. r_KLMA_30526_peptide_translation, no gene assigned.
- 1413 ATP + 2826 H2O + 1413 GTP + 53 Val-tRNA(Val) + 48 Ile-tRNA(Ile) + 60 Leu-tRNA(Leu) + 9 Trp-tRNA(Trp) + 13 Met-tRNA(Met) + 10 Cys-tRNA(Cys) + 11 His-tRNA(His) + 19 Tyr-tRNA(Tyr) + 63 Ala-tRNA(Ala) + 40 Asn-tRNA(Asn) + 22 Gln-tRNA(Gln) + 61 Gly-tRNA(Gly) + 49 Lys-tRNA(Lys) + 18 Phe-tRNA(Phe) + 34 Pro-tRNA(Pro) + 58 Ser-tRNA(Ser) + 38 Thr-tRNA(Thr) + 34 Asp-tRNA(Asp) + 22 s_0428 + 44 s_0748 → 2826 H+ + 1413 ADP + 2826 phosphate + 1413 GDP + 53 tRNA(Val), cytoplasmic + 48 tRNA(Ile), cytoplasmic + 60 tRNA(Leu), cytoplasmic + 9 tRNA(Trp), cytoplasmic + 13 tRNA(Met), cytoplasmic + 10 tRNA(Cys), cytoplasmic + 11 tRNA(His), cytoplasmic + 19 tRNA(Tyr), cytoplasmic + 63 tRNA(Ala), cytoplasmic + 40 tRNA(Asn), cytoplasmic + 22 tRNA(Gln), cytoplasmic + 61 tRNA(Gly), cytoplasmic + 49 tRNA(Lys), cytoplasmic + 18 tRNA(Phe), cytoplasmic + 34 tRNA(Pro), cytoplasmic + 58 tRNA(Ser), cytoplasmic + 38 tRNA(Thr), cytoplasmic + 34 tRNA(Asp), cytoplasmic + KLMA 30527 peptide + 22 s_1583 + 44 s_1591 in the cytoplasm. r_KLMA_30527_peptide_translation, no gene assigned.
- 1145 ATP + 2290 H2O + 1145 GTP + 38 Val-tRNA(Val) + 30 Ile-tRNA(Ile) + 51 Leu-tRNA(Leu) + 5 Trp-tRNA(Trp) + 17 Met-tRNA(Met) + 6 Cys-tRNA(Cys) + 22 His-tRNA(His) + 17 Tyr-tRNA(Tyr) + 64 Ala-tRNA(Ala) + 27 Asn-tRNA(Asn) + 19 Gln-tRNA(Gln) + 40 Gly-tRNA(Gly) + 34 Lys-tRNA(Lys) + 18 Phe-tRNA(Phe) + 26 Pro-tRNA(Pro) + 45 Ser-tRNA(Ser) + 24 Thr-tRNA(Thr) + 30 Asp-tRNA(Asp) + 26 s_0428 + 33 s_0748 → 2290 H+ + 1145 ADP + 2290 phosphate + 1145 GDP + 38 tRNA(Val), cytoplasmic + 30 tRNA(Ile), cytoplasmic + 51 tRNA(Leu), cytoplasmic + 5 tRNA(Trp), cytoplasmic + 17 tRNA(Met), cytoplasmic + 6 tRNA(Cys), cytoplasmic + 22 tRNA(His), cytoplasmic + 17 tRNA(Tyr), cytoplasmic + 64 tRNA(Ala), cytoplasmic + 27 tRNA(Asn), cytoplasmic + 19 tRNA(Gln), cytoplasmic + 40 tRNA(Gly), cytoplasmic + 34 tRNA(Lys), cytoplasmic + 18 tRNA(Phe), cytoplasmic + 26 tRNA(Pro), cytoplasmic + 45 tRNA(Ser), cytoplasmic + 24 tRNA(Thr), cytoplasmic + 30 tRNA(Asp), cytoplasmic + KLMA 30530 peptide + 26 s_1583 + 33 s_1591 in the cytoplasm. r_KLMA_30530_peptide_translation, no gene assigned.
- 1293 ATP + 2586 H2O + 1293 GTP + 47 Val-tRNA(Val) + 35 Ile-tRNA(Ile) + 85 Leu-tRNA(Leu) + 15 Trp-tRNA(Trp) + 15 Met-tRNA(Met) + 5 Cys-tRNA(Cys) + 16 His-tRNA(His) + 28 Tyr-tRNA(Tyr) + 31 Ala-tRNA(Ala) + 37 Asn-tRNA(Asn) + 23 Gln-tRNA(Gln) + 25 Gly-tRNA(Gly) + 32 Lys-tRNA(Lys) + 51 Phe-tRNA(Phe) + 18 Pro-tRNA(Pro) + 67 Ser-tRNA(Ser) + 23 Thr-tRNA(Thr) + 31 Asp-tRNA(Asp) + 26 s_0428 + 36 s_0748 → 2586 H+ + 1293 ADP + 2586 phosphate + 1293 GDP + 47 tRNA(Val), cytoplasmic + 35 tRNA(Ile), cytoplasmic + 85 tRNA(Leu), cytoplasmic + 15 tRNA(Trp), cytoplasmic + 15 tRNA(Met), cytoplasmic + 5 tRNA(Cys), cytoplasmic + 16 tRNA(His), cytoplasmic + 28 tRNA(Tyr), cytoplasmic + 31 tRNA(Ala), cytoplasmic + 37 tRNA(Asn), cytoplasmic + 23 tRNA(Gln), cytoplasmic + 25 tRNA(Gly), cytoplasmic + 32 tRNA(Lys), cytoplasmic + 51 tRNA(Phe), cytoplasmic + 18 tRNA(Pro), cytoplasmic + 67 tRNA(Ser), cytoplasmic + 23 tRNA(Thr), cytoplasmic + 31 tRNA(Asp), cytoplasmic + KLMA 30539 peptide + 26 s_1583 + 36 s_1591 in the cytoplasm. r_KLMA_30539_peptide_translation, no gene assigned.
- 773 ATP + 1546 H2O + 773 GTP + 26 Val-tRNA(Val) + 27 Ile-tRNA(Ile) + 44 Leu-tRNA(Leu) + 10 Met-tRNA(Met) + 9 Cys-tRNA(Cys) + 7 His-tRNA(His) + 14 Tyr-tRNA(Tyr) + 18 Ala-tRNA(Ala) + 33 Asn-tRNA(Asn) + 20 Gln-tRNA(Gln) + 27 Gly-tRNA(Gly) + 27 Lys-tRNA(Lys) + 16 Phe-tRNA(Phe) + 13 Pro-tRNA(Pro) + 23 Ser-tRNA(Ser) + 20 Thr-tRNA(Thr) + 19 Asp-tRNA(Asp) + 11 s_0428 + 22 s_0748 → 1546 H+ + 773 ADP + 1546 phosphate + 773 GDP + 26 tRNA(Val), cytoplasmic + 27 tRNA(Ile), cytoplasmic + 44 tRNA(Leu), cytoplasmic + 10 tRNA(Met), cytoplasmic + 9 tRNA(Cys), cytoplasmic + 7 tRNA(His), cytoplasmic + 14 tRNA(Tyr), cytoplasmic + 18 tRNA(Ala), cytoplasmic + 33 tRNA(Asn), cytoplasmic + 20 tRNA(Gln), cytoplasmic + 27 tRNA(Gly), cytoplasmic + 27 tRNA(Lys), cytoplasmic + 16 tRNA(Phe), cytoplasmic + 13 tRNA(Pro), cytoplasmic + 23 tRNA(Ser), cytoplasmic + 20 tRNA(Thr), cytoplasmic + 19 tRNA(Asp), cytoplasmic + KLMA 30545 peptide + 11 s_1583 + 22 s_1591 in the cytoplasm. r_KLMA_30545_peptide_translation, no gene assigned.
- 1137 ATP + 2274 H2O + 1137 GTP + 34 Val-tRNA(Val) + 38 Ile-tRNA(Ile) + 56 Leu-tRNA(Leu) + 10 Trp-tRNA(Trp) + 14 Met-tRNA(Met) + 8 Cys-tRNA(Cys) + 18 His-tRNA(His) + 20 Tyr-tRNA(Tyr) + 27 Ala-tRNA(Ala) + 37 Asn-tRNA(Asn) + 21 Gln-tRNA(Gln) + 35 Gly-tRNA(Gly) + 44 Lys-tRNA(Lys) + 29 Phe-tRNA(Phe) + 27 Pro-tRNA(Pro) + 33 Ser-tRNA(Ser) + 25 Thr-tRNA(Thr) + 33 Asp-tRNA(Asp) + 21 s_0428 + 38 s_0748 → 2274 H+ + 1137 ADP + 2274 phosphate + 1137 GDP + 34 tRNA(Val), cytoplasmic + 38 tRNA(Ile), cytoplasmic + 56 tRNA(Leu), cytoplasmic + 10 tRNA(Trp), cytoplasmic + 14 tRNA(Met), cytoplasmic + 8 tRNA(Cys), cytoplasmic + 18 tRNA(His), cytoplasmic + 20 tRNA(Tyr), cytoplasmic + 27 tRNA(Ala), cytoplasmic + 37 tRNA(Asn), cytoplasmic + 21 tRNA(Gln), cytoplasmic + 35 tRNA(Gly), cytoplasmic + 44 tRNA(Lys), cytoplasmic + 29 tRNA(Phe), cytoplasmic + 27 tRNA(Pro), cytoplasmic + 33 tRNA(Ser), cytoplasmic + 25 tRNA(Thr), cytoplasmic + 33 tRNA(Asp), cytoplasmic + KLMA 30556 peptide + 21 s_1583 + 38 s_1591 in the cytoplasm. r_KLMA_30556_peptide_translation, no gene assigned.
- 729 ATP + 1458 H2O + 729 GTP + 23 Val-tRNA(Val) + 25 Ile-tRNA(Ile) + 29 Leu-tRNA(Leu) + 6 Trp-tRNA(Trp) + 10 Met-tRNA(Met) + 13 Cys-tRNA(Cys) + 9 His-tRNA(His) + 17 Tyr-tRNA(Tyr) + 10 Ala-tRNA(Ala) + 18 Asn-tRNA(Asn) + 14 Gln-tRNA(Gln) + 12 Gly-tRNA(Gly) + 29 Lys-tRNA(Lys) + 24 Phe-tRNA(Phe) + 12 Pro-tRNA(Pro) + 26 Ser-tRNA(Ser) + 22 Thr-tRNA(Thr) + 27 Asp-tRNA(Asp) + 10 s_0428 + 28 s_0748 → 1458 H+ + 729 ADP + 1458 phosphate + 729 GDP + 23 tRNA(Val), cytoplasmic + 25 tRNA(Ile), cytoplasmic + 29 tRNA(Leu), cytoplasmic + 6 tRNA(Trp), cytoplasmic + 10 tRNA(Met), cytoplasmic + 13 tRNA(Cys), cytoplasmic + 9 tRNA(His), cytoplasmic + 17 tRNA(Tyr), cytoplasmic + 10 tRNA(Ala), cytoplasmic + 18 tRNA(Asn), cytoplasmic + 14 tRNA(Gln), cytoplasmic + 12 tRNA(Gly), cytoplasmic + 29 tRNA(Lys), cytoplasmic + 24 tRNA(Phe), cytoplasmic + 12 tRNA(Pro), cytoplasmic + 26 tRNA(Ser), cytoplasmic + 22 tRNA(Thr), cytoplasmic + 27 tRNA(Asp), cytoplasmic + KLMA 30557 peptide + 10 s_1583 + 28 s_1591 in the cytoplasm. r_KLMA_30557_peptide_translation, no gene assigned.
- 595 ATP + 1190 H2O + 595 GTP + 26 Val-tRNA(Val) + 13 Ile-tRNA(Ile) + 34 Leu-tRNA(Leu) + 8 Trp-tRNA(Trp) + 5 Met-tRNA(Met) + Cys-tRNA(Cys) + 12 His-tRNA(His) + 9 Tyr-tRNA(Tyr) + 7 Ala-tRNA(Ala) + 11 Asn-tRNA(Asn) + 10 Gln-tRNA(Gln) + 17 Gly-tRNA(Gly) + 27 Lys-tRNA(Lys) + 12 Phe-tRNA(Phe) + 19 Pro-tRNA(Pro) + 18 Ser-tRNA(Ser) + 18 Thr-tRNA(Thr) + 16 Asp-tRNA(Asp) + 5 s_0428 + 29 s_0748 → 1190 H+ + 595 ADP + 1190 phosphate + 595 GDP + 26 tRNA(Val), cytoplasmic + 13 tRNA(Ile), cytoplasmic + 34 tRNA(Leu), cytoplasmic + 8 tRNA(Trp), cytoplasmic + 5 tRNA(Met), cytoplasmic + tRNA(Cys), cytoplasmic + 12 tRNA(His), cytoplasmic + 9 tRNA(Tyr), cytoplasmic + 7 tRNA(Ala), cytoplasmic + 11 tRNA(Asn), cytoplasmic + 10 tRNA(Gln), cytoplasmic + 17 tRNA(Gly), cytoplasmic + 27 tRNA(Lys), cytoplasmic + 12 tRNA(Phe), cytoplasmic + 19 tRNA(Pro), cytoplasmic + 18 tRNA(Ser), cytoplasmic + 18 tRNA(Thr), cytoplasmic + 16 tRNA(Asp), cytoplasmic + KLMA 30562 peptide + 5 s_1583 + 29 s_1591 in the cytoplasm. r_KLMA_30562_peptide_translation, no gene assigned.